Reactions with no subsystem in Saccharomyces cerevisiae S288C (part 28 of 120)
Subsystem of modelSCE_hLF (edkerk/pcSecYeastSpecies), a genome-scale metabolic model of Saccharomyces cerevisiae S288C. It holds 21266 reactions and 874 genes.

5921. YDR302W_degradation_misfolding_c
   YDR302W_misfolding => YDR302W_subunit  (cytoplasm)

5922. r_YDR302W_subunit_degradation
   284 H2O + 284 ATP + YDR302W_subunit => 284 H+ + 284 phosphate + 2 L-glutamate + 5 L-methionine + 9 L-alanine + 4 L-glutamine + 284 ADP + 9 L-aspartate + 11 L-glycine + 6 L-arginine + 9 L-asparagine + 10 L-serine + 4 L-cysteine + 4 L-histidine + 15 L-isoleucine + 12 L-proline + 18 L-threonine + 7 L-tryptophan + 14 L-tyrosine + 28 L-leucine + 15 L-lysine + 15 L-phenylalanine + 23 L-valine  (cytoplasm)

5923. YDR302W_COPII_TransM_ERGL1B_sec_Sec12p_Sar1p_Sec23p_Sec24p_Bet1p_Bos1p_complex Pre budding complex forming for soluble proteins
   H2O + GTP + YDR302W => H+ + phosphate + GDP + YDR302W_COP_coated  (endoplasmic reticulum)

5924. YDR302W Mature
   YDR302W => YDR302W_mature  (Golgi)

5925. YDR315C folding into n
   YDR315C_peptide => YDR315C_folding  (nucleus)

5926. YDR315C Misfolding
   YDR315C_folding => YDR315C_misfolding  (nucleus)

5927. YDR315C Misfolding
   YDR315C_misfolding => YDR315C_subunit  (nucleus)

5928. YDR322C_A folding into m
   YDR322C_A_peptide => YDR322C_A_folding  (mitochondrion)

5929. YDR322C_A Misfolding
   YDR322C_A_folding => YDR322C_A_misfolding  (mitochondrion)

5930. YDR322C_A Misfolding
   YDR322C_A_misfolding => YDR322C_A_subunit  (mitochondrion)

5931. YDR342C_degradation_misfolding_c
   YDR342C_misfolding => YDR342C_subunit  (cytoplasm)

5932. r_YDR342C_subunit_degradation
   741 H2O + 741 ATP + YDR342C_subunit => 741 H+ + 741 phosphate + 29 L-glutamate + 21 L-methionine + 45 L-alanine + 13 L-glutamine + 741 ADP + 15 L-aspartate + 53 L-glycine + 20 L-arginine + 18 L-asparagine + 44 L-serine + 11 L-cysteine + 6 L-histidine + 47 L-isoleucine + 22 L-proline + 33 L-threonine + 13 L-tryptophan + 25 L-tyrosine + 41 L-leucine + 26 L-lysine + 35 L-phenylalanine + 54 L-valine  (cytoplasm)

5933. YDR342C M8 GLNG Golgi N linked glycosylation I sec Och1p complex
   2 GDP-alpha-D-mannose + YDR342C_M8 => 2 GDP + YDR342C_M8_GNG_G1  (Golgi)

5934. YDR342C M8 GLNG Golgi N linked glycosylation II sec MPOLI complex
   18 GDP-alpha-D-mannose + YDR342C_M8_GNG_G1 => 18 GDP + YDR342C_M8_GNG_G2  (Golgi)

5935. YDR342C M8 GLNG Golgi N linked glycosylation III sec MPoLII complex
   60 GDP-alpha-D-mannose + YDR342C_M8_GNG_G2 => 60 GDP + YDR342C_M8_GNG_G3  (Golgi)

5936. YDR342C M8 GLNG Golgi N linked glycosylation II sec Mnn1p Mnn2p Mnn5p complex
   2 GDP-alpha-D-mannose + YDR342C_M8_GNG_G3 => 2 GDP + YDR342C_M8_GNG_G4  (Golgi)

5937. YDR342C_M8_GNG_G4 Mature
   YDR342C_M8_GNG_G4 => YDR342C_M8_GNG_G4_mature  (Golgi)

5938. YDR343C_degradation_misfolding_c
   YDR343C_misfolding => YDR343C_subunit  (cytoplasm)

5939. r_YDR343C_subunit_degradation
   741 H2O + 741 ATP + YDR343C_subunit => 741 H+ + 741 phosphate + 29 L-glutamate + 21 L-methionine + 46 L-alanine + 13 L-glutamine + 741 ADP + 15 L-aspartate + 53 L-glycine + 20 L-arginine + 18 L-asparagine + 44 L-serine + 11 L-cysteine + 6 L-histidine + 47 L-isoleucine + 22 L-proline + 32 L-threonine + 13 L-tryptophan + 25 L-tyrosine + 41 L-leucine + 26 L-lysine + 35 L-phenylalanine + 54 L-valine  (cytoplasm)

5940. YDR343C M8 GLNG Golgi N linked glycosylation I sec Och1p complex
   2 GDP-alpha-D-mannose + YDR343C_M8 => 2 GDP + YDR343C_M8_GNG_G1  (Golgi)

5941. YDR343C M8 GLNG Golgi N linked glycosylation II sec MPOLI complex
   18 GDP-alpha-D-mannose + YDR343C_M8_GNG_G1 => 18 GDP + YDR343C_M8_GNG_G2  (Golgi)

5942. YDR343C M8 GLNG Golgi N linked glycosylation III sec MPoLII complex
   60 GDP-alpha-D-mannose + YDR343C_M8_GNG_G2 => 60 GDP + YDR343C_M8_GNG_G3  (Golgi)

5943. YDR343C M8 GLNG Golgi N linked glycosylation II sec Mnn1p Mnn2p Mnn5p complex
   2 GDP-alpha-D-mannose + YDR343C_M8_GNG_G3 => 2 GDP + YDR343C_M8_GNG_G4  (Golgi)

5944. YDR343C_M8_GNG_G4 Mature
   YDR343C_M8_GNG_G4 => YDR343C_M8_GNG_G4_mature  (Golgi)

5945. YDR345C_degradation_misfolding_c
   YDR345C_misfolding => YDR345C_subunit  (cytoplasm)

5946. r_YDR345C_subunit_degradation
   737 H2O + 737 ATP + YDR345C_subunit => 737 H+ + 737 phosphate + 22 L-glutamate + 26 L-methionine + 42 L-alanine + 18 L-glutamine + 737 ADP + 19 L-aspartate + 57 L-glycine + 17 L-arginine + 24 L-asparagine + 41 L-serine + 15 L-cysteine + 3 L-histidine + 41 L-isoleucine + 21 L-proline + 31 L-threonine + 11 L-tryptophan + 28 L-tyrosine + 36 L-leucine + 24 L-lysine + 43 L-phenylalanine + 49 L-valine  (cytoplasm)

5947. YDR345C M8 GLNG Golgi N linked glycosylation I sec Och1p complex
   2 GDP-alpha-D-mannose + YDR345C_M8 => 2 GDP + YDR345C_M8_GNG_G1  (Golgi)

5948. YDR345C M8 GLNG Golgi N linked glycosylation II sec MPOLI complex
   18 GDP-alpha-D-mannose + YDR345C_M8_GNG_G1 => 18 GDP + YDR345C_M8_GNG_G2  (Golgi)

5949. YDR345C M8 GLNG Golgi N linked glycosylation III sec MPoLII complex
   60 GDP-alpha-D-mannose + YDR345C_M8_GNG_G2 => 60 GDP + YDR345C_M8_GNG_G3  (Golgi)

5950. YDR345C M8 GLNG Golgi N linked glycosylation II sec Mnn1p Mnn2p Mnn5p complex
   2 GDP-alpha-D-mannose + YDR345C_M8_GNG_G3 => 2 GDP + YDR345C_M8_GNG_G4  (Golgi)

5951. YDR345C_M8_GNG_G4 Mature
   YDR345C_M8_GNG_G4 => YDR345C_M8_GNG_G4_mature  (Golgi)

5952. YDR352W ERAD misfold sec Kar2p complex
   8 H2O + 8 ATP + YDR352W => 8 H+ + 8 phosphate + 8 ADP + YDR352W_misf  (endoplasmic reticulum)

5953. YDR352W_ERAD2B
   YDR352W_misf => YDR352W_misf_G1  (endoplasmic reticulum)

5954. YDR352W_ER no real function3
   YDR352W_misf_G1 => YDR352W_misf_G2  (endoplasmic reticulum)

5955. YDR352W_ER no real function4
   YDR352W_misf_G2 => YDR352W_misf_G3  (endoplasmic reticulum)

5956. YDR352W_GPImisfoldII
   YDR352W_misf_G3 => YDR352W_misf_G4  (endoplasmic reticulum)

5957. YDR352W_Survaliancecplx formation of misfoled protein_Yos9p_Hrd3p_Hrd1p_Usa1p_Der1p
   YDR352W_misf_G4 => YDR352W_misf_G5  (endoplasmic reticulum)

5958. YDR352W_cycle_accumulation
   YDR352W_misf => YDR352W_misf2  (endoplasmic reticulum)

5959. YDR352W cycle accumulation sec acc kar2p complex
   80 H2O + 80 ATP + YDR352W_misf2 => 80 H+ + 80 phosphate + 80 ADP + YDR352W_misfolding_acc  (endoplasmic reticulum)

5960. YDR352W ERAD sec Dsk2p Rad23p Uba1p complex
   YDR352W_misf_G6 => YDR352W_misfolding  (cytoplasm)

5961. YDR352W_degradation_misfolding_c
   YDR352W_misfolding => YDR352W_subunit  (cytoplasm)

5962. r_YDR352W_subunit_degradation
   384 H2O + 384 ATP + YDR352W_subunit => 384 H+ + 384 phosphate + 19 L-glutamate + 3 L-methionine + 20 L-alanine + 14 L-glutamine + 384 ADP + 11 L-aspartate + 21 L-glycine + 13 L-arginine + 12 L-asparagine + 28 L-serine + 4 L-cysteine + 3 L-histidine + 22 L-isoleucine + 13 L-proline + 21 L-threonine + 2 L-tryptophan + 17 L-tyrosine + 40 L-leucine + 8 L-lysine + 15 L-phenylalanine + 11 L-valine  (cytoplasm)

5963. YDR352W_COPII_TransM_ERGL1B_sec_Sec12p_Sar1p_Sec23p_Sec24p_Bet1p_Bos1p_complex Pre budding complex forming for soluble proteins
   H2O + GTP + YDR352W => H+ + phosphate + GDP + YDR352W_COP_coated  (endoplasmic reticulum)

5964. YDR352W Mature
   YDR352W => YDR352W_mature  (Golgi)

5965. YDR353W_DSB_PDI_BIP_NEFS_complex Formation of folding complex with Kar2ATP and disulfide bond formation
   8 H2O + 8 ATP + YDR353W => 8 H+ + 8 phosphate + 8 ADP + YDR353W_Kar2ATPcplx  (endoplasmic reticulum)

5966. YDR353W DSB ERAD sec Dsk2p Rad23p Uba1p complex
   YDR353W_DSB_misf_G6 => YDR353W_misfolding  (cytoplasm)

5967. YDR353W_degradation_misfolding_c
   YDR353W_misfolding => YDR353W_subunit  (cytoplasm)

5968. r_YDR353W_subunit_degradation
   414 H2O + 414 ATP + YDR353W_subunit => 414 H+ + 414 phosphate + 24 L-glutamate + 10 L-methionine + 36 L-alanine + 8 L-glutamine + 414 ADP + 15 L-aspartate + 29 L-glycine + 10 L-arginine + 10 L-asparagine + 19 L-serine + 4 L-cysteine + 5 L-histidine + 22 L-isoleucine + 13 L-proline + 28 L-threonine + 2 L-tryptophan + 9 L-tyrosine + 24 L-leucine + 24 L-lysine + 11 L-phenylalanine + 17 L-valine  (cytoplasm)

5969. YDR353W_DSB Mature
   YDR353W_DSB => YDR353W_DSB_mature  (Golgi)

5970. YDR354W folding into n
   YDR354W_peptide => YDR354W_folding  (nucleus)

5971. YDR354W Misfolding
   YDR354W_folding => YDR354W_misfolding  (nucleus)

5972. YDR354W Misfolding
   YDR354W_misfolding => YDR354W_subunit  (nucleus)

5973. YDR367W ERAD misfold sec Kar2p complex
   6 H2O + 6 ATP + YDR367W => 6 H+ + 6 phosphate + 6 ADP + YDR367W_misf  (endoplasmic reticulum)

5974. YDR367W_ERAD2B
   YDR367W_misf => YDR367W_misf_G1  (endoplasmic reticulum)

5975. YDR367W_ER no real function3
   YDR367W_misf_G1 => YDR367W_misf_G2  (endoplasmic reticulum)

5976. YDR367W_ER no real function4
   YDR367W_misf_G2 => YDR367W_misf_G3  (endoplasmic reticulum)

5977. YDR367W_GPImisfoldII
   YDR367W_misf_G3 => YDR367W_misf_G4  (endoplasmic reticulum)

5978. YDR367W_Survaliancecplx formation of misfoled protein_Yos9p_Hrd3p_Hrd1p_Usa1p_Der1p
   YDR367W_misf_G4 => YDR367W_misf_G5  (endoplasmic reticulum)

5979. YDR367W_cycle_accumulation
   YDR367W_misf => YDR367W_misf2  (endoplasmic reticulum)

5980. YDR367W cycle accumulation sec acc kar2p complex
   60 H2O + 60 ATP + YDR367W_misf2 => 60 H+ + 60 phosphate + 60 ADP + YDR367W_misfolding_acc  (endoplasmic reticulum)

5981. YDR367W ERAD sec Dsk2p Rad23p Uba1p complex
   YDR367W_misf_G6 => YDR367W_misfolding  (cytoplasm)

5982. YDR367W_degradation_misfolding_c
   YDR367W_misfolding => YDR367W_subunit  (cytoplasm)

5983. r_YDR367W_subunit_degradation
   260 H2O + 260 ATP + YDR367W_subunit => 260 H+ + 260 phosphate + 8 L-glutamate + 3 L-methionine + 8 L-alanine + 9 L-glutamine + 260 ADP + 8 L-aspartate + 9 L-glycine + 4 L-arginine + 10 L-asparagine + 14 L-serine + 5 L-cysteine + 4 L-histidine + 19 L-isoleucine + 5 L-proline + 16 L-threonine + 6 L-tryptophan + 9 L-tyrosine + 28 L-leucine + 12 L-lysine + 14 L-phenylalanine + 10 L-valine  (cytoplasm)

5984. YDR367W_COPII_TransM_ERGL1B_sec_Sec12p_Sar1p_Sec23p_Sec24p_Bet1p_Bos1p_complex Pre budding complex forming for soluble proteins
   H2O + GTP + YDR367W => H+ + phosphate + GDP + YDR367W_COP_coated  (endoplasmic reticulum)

5985. YDR367W Mature
   YDR367W => YDR367W_mature  (Golgi)

5986. YDR371W_degradation_misfolding_c
   YDR371W_misfolding => YDR371W_subunit  (cytoplasm)

5987. r_YDR371W_subunit_degradation
   620 H2O + 620 ATP + YDR371W_subunit => 620 H+ + 620 phosphate + 27 L-glutamate + 10 L-methionine + 15 L-alanine + 12 L-glutamine + 620 ADP + 30 L-aspartate + 34 L-glycine + 17 L-arginine + 41 L-asparagine + 42 L-serine + 4 L-cysteine + 13 L-histidine + 34 L-isoleucine + 16 L-proline + 17 L-threonine + 9 L-tryptophan + 28 L-tyrosine + 35 L-leucine + 42 L-lysine + 32 L-phenylalanine + 20 L-valine  (cytoplasm)

5988. YDR371W M8 GLNG Golgi N linked glycosylation I sec Och1p complex
   4 GDP-alpha-D-mannose + YDR371W_M8 => 4 GDP + YDR371W_M8_GNG_G1  (Golgi)

5989. YDR371W M8 GLNG Golgi N linked glycosylation II sec MPOLI complex
   36 GDP-alpha-D-mannose + YDR371W_M8_GNG_G1 => 36 GDP + YDR371W_M8_GNG_G2  (Golgi)

5990. YDR371W M8 GLNG Golgi N linked glycosylation III sec MPoLII complex
   120 GDP-alpha-D-mannose + YDR371W_M8_GNG_G2 => 120 GDP + YDR371W_M8_GNG_G3  (Golgi)

5991. YDR371W M8 GLNG Golgi N linked glycosylation II sec Mnn1p Mnn2p Mnn5p complex
   4 GDP-alpha-D-mannose + YDR371W_M8_GNG_G3 => 4 GDP + YDR371W_M8_GNG_G4  (Golgi)

5992. YDR371W_M8_GNG_G4 Mature
   YDR371W_M8_GNG_G4 => YDR371W_M8_GNG_G4_mature  (Golgi)

5993. YDR373W ERAD misfold sec Kar2p complex
   5 H2O + 5 ATP + YDR373W => 5 H+ + 5 phosphate + 5 ADP + YDR373W_misf  (endoplasmic reticulum)

5994. YDR373W_ERAD2B
   YDR373W_misf => YDR373W_misf_G1  (endoplasmic reticulum)

5995. YDR373W_ER no real function3
   YDR373W_misf_G1 => YDR373W_misf_G2  (endoplasmic reticulum)

5996. YDR373W_ER no real function4
   YDR373W_misf_G2 => YDR373W_misf_G3  (endoplasmic reticulum)

5997. YDR373W_GPImisfoldII
   YDR373W_misf_G3 => YDR373W_misf_G4  (endoplasmic reticulum)

5998. YDR373W_Survaliancecplx formation of misfoled protein_Yos9p_Hrd3p_Hrd1p_Usa1p_Der1p
   YDR373W_misf_G4 => YDR373W_misf_G5  (endoplasmic reticulum)

5999. YDR373W_cycle_accumulation
   YDR373W_misf => YDR373W_misf2  (endoplasmic reticulum)

6000. YDR373W cycle accumulation sec acc kar2p complex
   50 H2O + 50 ATP + YDR373W_misf2 => 50 H+ + 50 phosphate + 50 ADP + YDR373W_misfolding_acc  (endoplasmic reticulum)

6001. YDR373W ERAD sec Dsk2p Rad23p Uba1p complex
   YDR373W_misf_G6 => YDR373W_misfolding  (cytoplasm)

6002. YDR373W_degradation_misfolding_c
   YDR373W_misfolding => YDR373W_subunit  (cytoplasm)

6003. r_YDR373W_subunit_degradation
   247 H2O + 247 ATP + YDR373W_subunit => 247 H+ + 247 phosphate + 15 L-glutamate + 8 L-methionine + 7 L-alanine + 5 L-glutamine + 247 ADP + 17 L-aspartate + 12 L-glycine + 7 L-arginine + 7 L-asparagine + 12 L-serine + 2 L-cysteine + 4 L-histidine + 11 L-isoleucine + 5 L-proline + 13 L-threonine + 2 L-tryptophan + 7 L-tyrosine + 18 L-leucine + 15 L-lysine + 16 L-phenylalanine + 8 L-valine  (cytoplasm)

6004. YDR373W_s_COPII_normal_ERGL1A_sec_Sec12p_Sar1p_Sec23p_Sec24p_Erv29p_Bet1p_Bos1p_complex Pre budding complex forming for soluble proteins
   H2O + GTP + YDR373W => H+ + phosphate + GDP + YDR373W_COP_coated  (endoplasmic reticulum)

6005. YDR373W Mature
   YDR373W => YDR373W_mature  (Golgi)

6006. YDR376W folding into m
   YDR376W_peptide => YDR376W_folding  (mitochondrion)

6007. YDR376W Misfolding
   YDR376W_folding => YDR376W_misfolding  (mitochondrion)

6008. YDR376W Misfolding
   YDR376W_misfolding => YDR376W_subunit  (mitochondrion)

6009. YDR377W folding into m
   YDR377W_peptide => YDR377W_folding  (mitochondrion)

6010. YDR377W Misfolding
   YDR377W_folding => YDR377W_misfolding  (mitochondrion)

6011. YDR377W Misfolding
   YDR377W_misfolding => YDR377W_subunit  (mitochondrion)

6012. YDR384C ERAD misfold sec Kar2p complex
   7 H2O + 7 ATP + YDR384C => 7 H+ + 7 phosphate + 7 ADP + YDR384C_misf  (endoplasmic reticulum)

6013. YDR384C_ERAD2B
   YDR384C_misf => YDR384C_misf_G1  (endoplasmic reticulum)

6014. YDR384C_ER no real function3
   YDR384C_misf_G1 => YDR384C_misf_G2  (endoplasmic reticulum)

6015. YDR384C_ER no real function4
   YDR384C_misf_G2 => YDR384C_misf_G3  (endoplasmic reticulum)

6016. YDR384C_GPImisfoldII
   YDR384C_misf_G3 => YDR384C_misf_G4  (endoplasmic reticulum)

6017. YDR384C_Survaliancecplx formation of misfoled protein_Yos9p_Hrd3p_Hrd1p_Usa1p_Der1p
   YDR384C_misf_G4 => YDR384C_misf_G5  (endoplasmic reticulum)

6018. YDR384C_cycle_accumulation
   YDR384C_misf => YDR384C_misf2  (endoplasmic reticulum)

6019. YDR384C cycle accumulation sec acc kar2p complex
   70 H2O + 70 ATP + YDR384C_misf2 => 70 H+ + 70 phosphate + 70 ADP + YDR384C_misfolding_acc  (endoplasmic reticulum)

6020. YDR384C ERAD sec Dsk2p Rad23p Uba1p complex
   YDR384C_misf_G6 => YDR384C_misfolding  (cytoplasm)

6021. YDR384C_degradation_misfolding_c
   YDR384C_misfolding => YDR384C_subunit  (cytoplasm)

6022. r_YDR384C_subunit_degradation
   357 H2O + 357 ATP + YDR384C_subunit => 357 H+ + 357 phosphate + 7 L-glutamate + 9 L-methionine + 16 L-alanine + 6 L-glutamine + 357 ADP + 13 L-aspartate + 28 L-glycine + 7 L-arginine + 16 L-asparagine + 25 L-serine + 9 L-cysteine + 2 L-histidine + 13 L-isoleucine + 10 L-proline + 21 L-threonine + 5 L-tryptophan + 11 L-tyrosine + 38 L-leucine + 5 L-lysine + 22 L-phenylalanine + 13 L-valine  (cytoplasm)

6023. YDR384C_COPII_TransM_ERGL1B_sec_Sec12p_Sar1p_Sec23p_Sec24p_Bet1p_Bos1p_complex Pre budding complex forming for soluble proteins
   H2O + GTP + YDR384C => H+ + phosphate + GDP + YDR384C_COP_coated  (endoplasmic reticulum)

6024. YDR384C Mature
   YDR384C => YDR384C_mature  (Golgi)

6025. YDR387C ERAD misfold sec Kar2p complex
   14 H2O + 14 ATP + YDR387C => 14 H+ + 14 phosphate + 14 ADP + YDR387C_misf  (endoplasmic reticulum)

6026. YDR387C_ERAD2B
   YDR387C_misf => YDR387C_misf_G1  (endoplasmic reticulum)

6027. YDR387C_ER no real function3
   YDR387C_misf_G1 => YDR387C_misf_G2  (endoplasmic reticulum)

6028. YDR387C_ER no real function4
   YDR387C_misf_G2 => YDR387C_misf_G3  (endoplasmic reticulum)

6029. YDR387C_GPImisfoldII
   YDR387C_misf_G3 => YDR387C_misf_G4  (endoplasmic reticulum)

6030. YDR387C_Survaliancecplx formation of misfoled protein_Yos9p_Hrd3p_Hrd1p_Usa1p_Der1p
   YDR387C_misf_G4 => YDR387C_misf_G5  (endoplasmic reticulum)

6031. YDR387C_cycle_accumulation
   YDR387C_misf => YDR387C_misf2  (endoplasmic reticulum)

6032. YDR387C cycle accumulation sec acc kar2p complex
   140 H2O + 140 ATP + YDR387C_misf2 => 140 H+ + 140 phosphate + 140 ADP + YDR387C_misfolding_acc  (endoplasmic reticulum)

6033. YDR387C ERAD sec Dsk2p Rad23p Uba1p complex
   YDR387C_misf_G6 => YDR387C_misfolding  (cytoplasm)

6034. YDR387C_degradation_misfolding_c
   YDR387C_misfolding => YDR387C_subunit  (cytoplasm)

6035. r_YDR387C_subunit_degradation
   721 H2O + 721 ATP + YDR387C_subunit => 721 H+ + 721 phosphate + 18 L-glutamate + 18 L-methionine + 40 L-alanine + 11 L-glutamine + 721 ADP + 20 L-aspartate + 32 L-glycine + 27 L-arginine + 21 L-asparagine + 59 L-serine + 10 L-cysteine + 5 L-histidine + 53 L-isoleucine + 21 L-proline + 39 L-threonine + 6 L-tryptophan + 23 L-tyrosine + 68 L-leucine + 15 L-lysine + 35 L-phenylalanine + 35 L-valine  (cytoplasm)

6036. YDR387C_COPII_TransM_ERGL1B_sec_Sec12p_Sar1p_Sec23p_Sec24p_Bet1p_Bos1p_complex Pre budding complex forming for soluble proteins
   H2O + GTP + YDR387C => H+ + phosphate + GDP + YDR387C_COP_coated  (endoplasmic reticulum)

6037. YDR387C Mature
   YDR387C => YDR387C_mature  (Golgi)

6038. YDR408C folding into n
   YDR408C_peptide => YDR408C_folding  (nucleus)

6039. YDR408C Misfolding
   YDR408C_folding => YDR408C_misfolding  (nucleus)

6040. YDR408C Misfolding
   YDR408C_misfolding => YDR408C_subunit  (nucleus)

6041. YDR437W_GPI_the luminal part of the protein is attached to a GPI anchor via a phosphoethanolaminethe luminal part of the protein is attached to a GPI anchor via a phosphoethanolamine_GPIR_complex
   6-O-2-O-((2-aminoethyl)phosphoryl)-alpha-D-mannosyl-(1-2)-{alpha-D-mannosyl-2-O-((2-aminoethyl)phosphoryl)-(1-2)-alpha-D-mannosyl-(1-6)-2-O-((2-aminoethyl)phosphoryl)-alpha-D-mannosyl-(1-4)-alpha-D-glucosaminyl}-O-acyl-1-phosphatidyl-1D-myo-inositol + YDR437W => H2O + YDR437W_GPI_G1  (endoplasmic reticulum)

6042. YDR437W_GPI_removal of the unsaturated acyl chain at the sn-2 position of diacylglycerol to form lyso-GPI_Per1p
   H2O + YDR437W_GPI_G2 => oleate + YDR437W_GPI_G3  (endoplasmic reticulum)

6043. YDR437W_GPI_C26 saturated acyl chain is transferred to the sn-2 position_Gup1p
   hexacosanoyl-CoA + YDR437W_GPI_G3 => H+ + CoA + YDR437W_GPI_G4  (endoplasmic reticulum)

6044. YDR437W GPI G6 ERAD sec Dsk2p Rad23p Uba1p complex
   YDR437W_GPI_G6_misf_G6 => YDR437W_misfolding  (cytoplasm)

6045. YDR437W_degradation_misfolding_c
   YDR437W_misfolding => YDR437W_subunit  (cytoplasm)

6046. r_YDR437W_subunit_degradation
   154 H2O + 154 ATP + YDR437W_subunit => 154 H+ + 154 phosphate + 5 L-glutamate + 6 L-methionine + 5 L-alanine + 4 L-glutamine + 154 ADP + 11 L-aspartate + 6 L-glycine + 2 L-arginine + 3 L-asparagine + 9 L-serine + 2 L-cysteine + L-histidine + 11 L-isoleucine + 6 L-proline + 11 L-threonine + 3 L-tryptophan + 5 L-tyrosine + 18 L-leucine + 4 L-lysine + 4 L-phenylalanine + 4 L-valine  (cytoplasm)

6047. YDR437W_GPI_G6 Mature
   YDR437W_GPI_G6 => YDR437W_GPI_G6_mature  (Golgi)

6048. YDR440W folding into n
   YDR440W_peptide => YDR440W_folding  (nucleus)

6049. YDR440W Misfolding
   YDR440W_folding => YDR440W_misfolding  (nucleus)

6050. YDR440W Misfolding
   YDR440W_misfolding => YDR440W_subunit  (nucleus)

6051. YDR452W_degradation_misfolding_c
   YDR452W_misfolding => YDR452W_subunit  (cytoplasm)

6052. r_YDR452W_subunit_degradation
   848 H2O + 848 ATP + YDR452W_subunit => 848 H+ + 848 phosphate + 55 L-glutamate + 18 L-methionine + 26 L-alanine + 16 L-glutamine + 848 ADP + 49 L-aspartate + 32 L-glycine + 31 L-arginine + 38 L-asparagine + 41 L-serine + 5 L-cysteine + 13 L-histidine + 43 L-isoleucine + 31 L-proline + 30 L-threonine + 11 L-tryptophan + 27 L-tyrosine + 51 L-leucine + 64 L-lysine + 35 L-phenylalanine + 38 L-valine  (cytoplasm)

6053. YDR452W M8 GLNG Golgi N linked glycosylation I sec Och1p complex
   3 GDP-alpha-D-mannose + YDR452W_M8 => 3 GDP + YDR452W_M8_GNG_G1  (Golgi)

6054. YDR452W M8 GLNG Golgi N linked glycosylation II sec MPOLI complex
   27 GDP-alpha-D-mannose + YDR452W_M8_GNG_G1 => 27 GDP + YDR452W_M8_GNG_G2  (Golgi)

6055. YDR452W M8 GLNG Golgi N linked glycosylation III sec MPoLII complex
   90 GDP-alpha-D-mannose + YDR452W_M8_GNG_G2 => 90 GDP + YDR452W_M8_GNG_G3  (Golgi)

6056. YDR452W M8 GLNG Golgi N linked glycosylation II sec Mnn1p Mnn2p Mnn5p complex
   3 GDP-alpha-D-mannose + YDR452W_M8_GNG_G3 => 3 GDP + YDR452W_M8_GNG_G4  (Golgi)

6057. YDR452W_M8_GNG_G4 Mature
   YDR452W_M8_GNG_G4 => YDR452W_M8_GNG_G4_mature  (Golgi)

6058. YDR453C_DSB_PDI_BIP_NEFS_complex Formation of folding complex with Kar2ATP and disulfide bond formation
   4.925 H2O + 4.925 ATP + YDR453C => 4.925 H+ + 4.925 phosphate + 4.925 ADP + YDR453C_Kar2ATPcplx  (endoplasmic reticulum)

6059. YDR453C DSB ERAD sec Dsk2p Rad23p Uba1p complex
   YDR453C_DSB_misf_G6 => YDR453C_misfolding  (cytoplasm)

6060. YDR453C_degradation_misfolding_c
   YDR453C_misfolding => YDR453C_subunit  (cytoplasm)

6061. r_YDR453C_subunit_degradation
   254 H2O + 254 ATP + YDR453C_subunit => 254 H+ + 254 phosphate + 12 L-glutamate + 2 L-methionine + 17 L-alanine + 5 L-glutamine + 254 ADP + 12 L-aspartate + 14 L-glycine + 6 L-arginine + 10 L-asparagine + 10 L-serine + 2 L-cysteine + 2 L-histidine + 12 L-isoleucine + 11 L-proline + 9 L-threonine + 3 L-tryptophan + 5 L-tyrosine + 18 L-leucine + 18 L-lysine + 11 L-phenylalanine + 18 L-valine  (cytoplasm)

6062. YDR453C_DSB Mature
   YDR453C_DSB => YDR453C_DSB_mature  (Golgi)

6063. YDR454C folding into n
   YDR454C_peptide => YDR454C_folding  (nucleus)

6064. YDR454C Misfolding
   YDR454C_folding => YDR454C_misfolding  (nucleus)

6065. YDR454C Misfolding
   YDR454C_misfolding => YDR454C_subunit  (nucleus)

6066. YDR456W_degradation_misfolding_c
   YDR456W_misfolding => YDR456W_subunit  (cytoplasm)

6067. r_YDR456W_subunit_degradation
   795 H2O + 795 ATP + YDR456W_subunit => 795 H+ + 795 phosphate + 26 L-glutamate + 16 L-methionine + 34 L-alanine + 19 L-glutamine + 795 ADP + 33 L-aspartate + 38 L-glycine + 16 L-arginine + 34 L-asparagine + 59 L-serine + 7 L-cysteine + 8 L-histidine + 62 L-isoleucine + 28 L-proline + 36 L-threonine + 7 L-tryptophan + 23 L-tyrosine + 71 L-leucine + 15 L-lysine + 40 L-phenylalanine + 41 L-valine  (cytoplasm)

6068. YDR456W M8 GLNG Golgi N linked glycosylation I sec Och1p complex
   4 GDP-alpha-D-mannose + YDR456W_M8 => 4 GDP + YDR456W_M8_GNG_G1  (Golgi)

6069. YDR456W M8 GLNG Golgi N linked glycosylation II sec MPOLI complex
   36 GDP-alpha-D-mannose + YDR456W_M8_GNG_G1 => 36 GDP + YDR456W_M8_GNG_G2  (Golgi)

6070. YDR456W M8 GLNG Golgi N linked glycosylation III sec MPoLII complex
   120 GDP-alpha-D-mannose + YDR456W_M8_GNG_G2 => 120 GDP + YDR456W_M8_GNG_G3  (Golgi)

6071. YDR456W M8 GLNG Golgi N linked glycosylation II sec Mnn1p Mnn2p Mnn5p complex
   4 GDP-alpha-D-mannose + YDR456W_M8_GNG_G3 => 4 GDP + YDR456W_M8_GNG_G4  (Golgi)

6072. YDR456W_M8_GNG_G4 Mature
   YDR456W_M8_GNG_G4 => YDR456W_M8_GNG_G4_mature  (Golgi)

6073. YDR481C_degradation_misfolding_c
   YDR481C_misfolding => YDR481C_subunit  (cytoplasm)

6074. r_YDR481C_subunit_degradation
   735 H2O + 735 ATP + YDR481C_subunit => 735 H+ + 735 phosphate + 36 L-glutamate + 8 L-methionine + 43 L-alanine + 20 L-glutamine + 735 ADP + 44 L-aspartate + 37 L-glycine + 24 L-arginine + 27 L-asparagine + 49 L-serine + 3 L-cysteine + 26 L-histidine + 25 L-isoleucine + 18 L-proline + 35 L-threonine + 5 L-tryptophan + 20 L-tyrosine + 54 L-leucine + 28 L-lysine + 25 L-phenylalanine + 40 L-valine  (cytoplasm)

6075. YDR481C M8 GLNG Golgi N linked glycosylation I sec Och1p complex
   2 GDP-alpha-D-mannose + YDR481C_M8 => 2 GDP + YDR481C_M8_GNG_G1  (Golgi)

6076. YDR481C M8 GLNG Golgi N linked glycosylation II sec MPOLI complex
   18 GDP-alpha-D-mannose + YDR481C_M8_GNG_G1 => 18 GDP + YDR481C_M8_GNG_G2  (Golgi)

6077. YDR481C M8 GLNG Golgi N linked glycosylation III sec MPoLII complex
   60 GDP-alpha-D-mannose + YDR481C_M8_GNG_G2 => 60 GDP + YDR481C_M8_GNG_G3  (Golgi)

6078. YDR481C M8 GLNG Golgi N linked glycosylation II sec Mnn1p Mnn2p Mnn5p complex
   2 GDP-alpha-D-mannose + YDR481C_M8_GNG_G3 => 2 GDP + YDR481C_M8_GNG_G4  (Golgi)

6079. YDR481C_M8_GNG_G4 Mature
   YDR481C_M8_GNG_G4 => YDR481C_M8_GNG_G4_mature  (Golgi)

6080. YDR483W_degradation_misfolding_c
   YDR483W_misfolding => YDR483W_subunit  (cytoplasm)

6081. r_YDR483W_subunit_degradation
   547 H2O + 547 ATP + YDR483W_subunit => 547 H+ + 547 phosphate + 38 L-glutamate + 7 L-methionine + 29 L-alanine + 13 L-glutamine + 547 ADP + 26 L-aspartate + 17 L-glycine + 11 L-arginine + 27 L-asparagine + 33 L-serine + 8 L-cysteine + 10 L-histidine + 21 L-isoleucine + 20 L-proline + 19 L-threonine + 12 L-tryptophan + 28 L-tyrosine + 28 L-leucine + 35 L-lysine + 24 L-phenylalanine + 16 L-valine  (cytoplasm)

6082. YDR483W M8 GLNG Golgi N linked glycosylation I sec Och1p complex
   GDP-alpha-D-mannose + YDR483W_M8 => GDP + YDR483W_M8_GNG_G1  (Golgi)

6083. YDR483W M8 GLNG Golgi N linked glycosylation II sec MPOLI complex
   9 GDP-alpha-D-mannose + YDR483W_M8_GNG_G1 => 9 GDP + YDR483W_M8_GNG_G2  (Golgi)

6084. YDR483W M8 GLNG Golgi N linked glycosylation III sec MPoLII complex
   30 GDP-alpha-D-mannose + YDR483W_M8_GNG_G2 => 30 GDP + YDR483W_M8_GNG_G3  (Golgi)

6085. YDR483W M8 GLNG Golgi N linked glycosylation II sec Mnn1p Mnn2p Mnn5p complex
   GDP-alpha-D-mannose + YDR483W_M8_GNG_G3 => GDP + YDR483W_M8_GNG_G4  (Golgi)

6086. YDR483W_M8_GNG_G4 Mature
   YDR483W_M8_GNG_G4 => YDR483W_M8_GNG_G4_mature  (Golgi)

6087. YDR487C folding into m
   YDR487C_peptide => YDR487C_folding  (mitochondrion)

6088. YDR487C Misfolding
   YDR487C_folding => YDR487C_misfolding  (mitochondrion)

6089. YDR487C Misfolding
   YDR487C_misfolding => YDR487C_subunit  (mitochondrion)

6090. YDR497C_degradation_misfolding_c
   YDR497C_misfolding => YDR497C_subunit  (cytoplasm)

6091. r_YDR497C_subunit_degradation
   759 H2O + 759 ATP + YDR497C_subunit => 759 H+ + 759 phosphate + 27 L-glutamate + 14 L-methionine + 44 L-alanine + 20 L-glutamine + 759 ADP + 20 L-aspartate + 51 L-glycine + 19 L-arginine + 21 L-asparagine + 49 L-serine + 9 L-cysteine + 8 L-histidine + 60 L-isoleucine + 19 L-proline + 44 L-threonine + 8 L-tryptophan + 15 L-tyrosine + 53 L-leucine + 24 L-lysine + 37 L-phenylalanine + 43 L-valine  (cytoplasm)

6092. YDR497C M8 GLNG Golgi N linked glycosylation I sec Och1p complex
   GDP-alpha-D-mannose + YDR497C_M8 => GDP + YDR497C_M8_GNG_G1  (Golgi)

6093. YDR497C M8 GLNG Golgi N linked glycosylation II sec MPOLI complex
   9 GDP-alpha-D-mannose + YDR497C_M8_GNG_G1 => 9 GDP + YDR497C_M8_GNG_G2  (Golgi)

6094. YDR497C M8 GLNG Golgi N linked glycosylation III sec MPoLII complex
   30 GDP-alpha-D-mannose + YDR497C_M8_GNG_G2 => 30 GDP + YDR497C_M8_GNG_G3  (Golgi)

6095. YDR497C M8 GLNG Golgi N linked glycosylation II sec Mnn1p Mnn2p Mnn5p complex
   GDP-alpha-D-mannose + YDR497C_M8_GNG_G3 => GDP + YDR497C_M8_GNG_G4  (Golgi)

6096. YDR497C_M8_GNG_G4 Mature
   YDR497C_M8_GNG_G4 => YDR497C_M8_GNG_G4_mature  (Golgi)

6097. YDR503C ERAD misfold sec Kar2p complex
   7 H2O + 7 ATP + YDR503C => 7 H+ + 7 phosphate + 7 ADP + YDR503C_misf  (endoplasmic reticulum)

6098. YDR503C_ERAD2B
   YDR503C_misf => YDR503C_misf_G1  (endoplasmic reticulum)

6099. YDR503C_ER no real function3
   YDR503C_misf_G1 => YDR503C_misf_G2  (endoplasmic reticulum)

6100. YDR503C_ER no real function4
   YDR503C_misf_G2 => YDR503C_misf_G3  (endoplasmic reticulum)

6101. YDR503C_GPImisfoldII
   YDR503C_misf_G3 => YDR503C_misf_G4  (endoplasmic reticulum)

6102. YDR503C_Survaliancecplx formation of misfoled protein_Yos9p_Hrd3p_Hrd1p_Usa1p_Der1p
   YDR503C_misf_G4 => YDR503C_misf_G5  (endoplasmic reticulum)

6103. YDR503C_cycle_accumulation
   YDR503C_misf => YDR503C_misf2  (endoplasmic reticulum)

6104. YDR503C cycle accumulation sec acc kar2p complex
   70 H2O + 70 ATP + YDR503C_misf2 => 70 H+ + 70 phosphate + 70 ADP + YDR503C_misfolding_acc  (endoplasmic reticulum)

6105. YDR503C ERAD sec Dsk2p Rad23p Uba1p complex
   YDR503C_misf_G6 => YDR503C_misfolding  (cytoplasm)

6106. YDR503C_degradation_misfolding_c
   YDR503C_misfolding => YDR503C_subunit  (cytoplasm)

6107. r_YDR503C_subunit_degradation
   328 H2O + 328 ATP + YDR503C_subunit => 328 H+ + 328 phosphate + 6 L-glutamate + 9 L-methionine + 7 L-alanine + 4 L-glutamine + 328 ADP + 15 L-aspartate + 12 L-glycine + 14 L-arginine + 10 L-asparagine + 23 L-serine + 10 L-cysteine + 6 L-histidine + 22 L-isoleucine + 11 L-proline + 13 L-threonine + 7 L-tryptophan + 6 L-tyrosine + 33 L-leucine + 12 L-lysine + 13 L-phenylalanine + 21 L-valine  (cytoplasm)

6108. YDR503C_COPII_TransM_ERGL1B_sec_Sec12p_Sar1p_Sec23p_Sec24p_Bet1p_Bos1p_complex Pre budding complex forming for soluble proteins
   H2O + GTP + YDR503C => H+ + phosphate + GDP + YDR503C_COP_coated  (endoplasmic reticulum)

6109. YDR503C Mature
   YDR503C => YDR503C_mature  (Golgi)

6110. YDR508C folding into m
   YDR508C_peptide => YDR508C_folding  (mitochondrion)

6111. YDR508C Misfolding
   YDR508C_folding => YDR508C_misfolding  (mitochondrion)

6112. YDR508C Misfolding
   YDR508C_misfolding => YDR508C_subunit  (mitochondrion)

6113. YDR513W_DSB_PDI_BIP_NEFS_complex Formation of folding complex with Kar2ATP and disulfide bond formation
   3.6 H2O + 3.6 ATP + YDR513W => 3.6 H+ + 3.6 phosphate + 3.6 ADP + YDR513W_Kar2ATPcplx  (endoplasmic reticulum)

6114. YDR513W DSB ERAD sec Dsk2p Rad23p Uba1p complex
   YDR513W_DSB_misf_G6 => YDR513W_misfolding  (cytoplasm)

6115. YDR513W_degradation_misfolding_c
   YDR513W_misfolding => YDR513W_subunit  (cytoplasm)

6116. r_YDR513W_subunit_degradation
   158 H2O + 158 ATP + YDR513W_subunit => 158 H+ + 158 phosphate + 10 L-glutamate + 3 L-methionine + 8 L-alanine + 6 L-glutamine + 158 ADP + 4 L-aspartate + 7 L-glycine + 2 L-arginine + 6 L-asparagine + 8 L-serine + 2 L-cysteine + 2 L-histidine + 8 L-isoleucine + 5 L-proline + 8 L-threonine + 3 L-tyrosine + 13 L-leucine + 14 L-lysine + 4 L-phenylalanine + 10 L-valine  (cytoplasm)

6117. YDR513W_DSB Mature
   YDR513W_DSB => YDR513W_DSB_mature  (Golgi)

6118. YDR529C folding into m
   YDR529C_peptide => YDR529C_folding  (mitochondrion)

6119. YDR529C Misfolding
   YDR529C_folding => YDR529C_misfolding  (mitochondrion)

6120. YDR529C Misfolding
   YDR529C_misfolding => YDR529C_subunit  (mitochondrion)

6121. YDR530C folding into n
   YDR530C_peptide => YDR530C_folding  (nucleus)

6122. YDR530C Misfolding
   YDR530C_folding => YDR530C_misfolding  (nucleus)

6123. YDR530C Misfolding
   YDR530C_misfolding => YDR530C_subunit  (nucleus)

6124. YDR536W_degradation_misfolding_c
   YDR536W_misfolding => YDR536W_subunit  (cytoplasm)

6125. r_YDR536W_subunit_degradation
   739 H2O + 739 ATP + YDR536W_subunit => 739 H+ + 739 phosphate + 31 L-glutamate + 16 L-methionine + 43 L-alanine + 18 L-glutamine + 739 ADP + 22 L-aspartate + 46 L-glycine + 24 L-arginine + 27 L-asparagine + 46 L-serine + 9 L-cysteine + 8 L-histidine + 41 L-isoleucine + 15 L-proline + 40 L-threonine + 10 L-tryptophan + 20 L-tyrosine + 53 L-leucine + 25 L-lysine + 45 L-phenylalanine + 31 L-valine  (cytoplasm)

6126. YDR536W M8 GLNG Golgi N linked glycosylation I sec Och1p complex
   2 GDP-alpha-D-mannose + YDR536W_M8 => 2 GDP + YDR536W_M8_GNG_G1  (Golgi)

6127. YDR536W M8 GLNG Golgi N linked glycosylation II sec MPOLI complex
   18 GDP-alpha-D-mannose + YDR536W_M8_GNG_G1 => 18 GDP + YDR536W_M8_GNG_G2  (Golgi)

6128. YDR536W M8 GLNG Golgi N linked glycosylation III sec MPoLII complex
   60 GDP-alpha-D-mannose + YDR536W_M8_GNG_G2 => 60 GDP + YDR536W_M8_GNG_G3  (Golgi)

6129. YDR536W M8 GLNG Golgi N linked glycosylation II sec Mnn1p Mnn2p Mnn5p complex
   2 GDP-alpha-D-mannose + YDR536W_M8_GNG_G3 => 2 GDP + YDR536W_M8_GNG_G4  (Golgi)

6130. YDR536W_M8_GNG_G4 Mature
   YDR536W_M8_GNG_G4 => YDR536W_M8_GNG_G4_mature  (Golgi)

6131. YDR538W folding into m
   YDR538W_peptide => YDR538W_folding  (mitochondrion)

6132. YDR538W Misfolding
   YDR538W_folding => YDR538W_misfolding  (mitochondrion)

6133. YDR538W Misfolding
   YDR538W_misfolding => YDR538W_subunit  (mitochondrion)

6134. YEL004W ERAD misfold sec Kar2p complex
   9 H2O + 9 ATP + YEL004W => 9 H+ + 9 phosphate + 9 ADP + YEL004W_misf  (endoplasmic reticulum)

6135. YEL004W_ERAD2B
   YEL004W_misf => YEL004W_misf_G1  (endoplasmic reticulum)

6136. YEL004W_ER no real function3
   YEL004W_misf_G1 => YEL004W_misf_G2  (endoplasmic reticulum)

6137. YEL004W_ER no real function4
   YEL004W_misf_G2 => YEL004W_misf_G3  (endoplasmic reticulum)

6138. YEL004W_GPImisfoldII
   YEL004W_misf_G3 => YEL004W_misf_G4  (endoplasmic reticulum)

6139. YEL004W sec Cue1p Ubc6p Ubc7p Hrd1p Hrd3p Der1p complex
   YEL004W_misf_G4 => YEL004W_misf_G5  (endoplasmic reticulum)

6140. YEL004W_ERADM2_sec_Cue1p_Ubc6p_Ubc7p_Doa10p_complex
   YEL004W_misf_G4 => YEL004W_misf_G5  (endoplasmic reticulum)

6141. YEL004W_cycle_accumulation
   YEL004W_misf => YEL004W_misf2  (endoplasmic reticulum)

6142. YEL004W cycle accumulation sec acc kar2p complex
   90 H2O + 90 ATP + YEL004W_misf2 => 90 H+ + 90 phosphate + 90 ADP + YEL004W_misfolding_acc  (endoplasmic reticulum)

6143. YEL004W ERAD sec Dsk2p Rad23p Uba1p complex
   YEL004W_misf_G6 => YEL004W_misfolding  (cytoplasm)

6144. YEL004W_degradation_misfolding_c
   YEL004W_misfolding => YEL004W_subunit  (cytoplasm)

6145. r_YEL004W_subunit_degradation
   417 H2O + 417 ATP + YEL004W_subunit => 417 H+ + 417 phosphate + 9 L-glutamate + 4 L-methionine + 9 L-alanine + 11 L-glutamine + 417 ADP + 8 L-aspartate + 16 L-glycine + 12 L-arginine + 17 L-asparagine + 27 L-serine + 7 L-cysteine + 7 L-histidine + 29 L-isoleucine + 9 L-proline + 23 L-threonine + 3 L-tryptophan + 16 L-tyrosine + 44 L-leucine + 21 L-lysine + 30 L-phenylalanine + 20 L-valine  (cytoplasm)

6146. YEL004W_COPII_TransM_ERGL1B_sec_Sec12p_Sar1p_Sec23p_Sec24p_Bet1p_Bos1p_complex Pre budding complex forming for soluble proteins
   H2O + GTP + YEL004W => H+ + phosphate + GDP + YEL004W_COP_coated  (endoplasmic reticulum)

6147. YEL004W Mature
   YEL004W => YEL004W_mature  (Golgi)

6148. YEL004W_mature_GLER3_final demand
   YEL004W_mature => YEL004W_folding  (endoplasmic reticulum)

6149. YEL006W folding into m
   YEL006W_peptide => YEL006W_folding  (mitochondrion)

6150. YEL006W Misfolding
   YEL006W_folding => YEL006W_misfolding  (mitochondrion)

6151. YEL006W Misfolding
   YEL006W_misfolding => YEL006W_subunit  (mitochondrion)

6152. YEL017C A ERAD misfold sec Kar2p complex
   H2O + ATP + YEL017C_A => H+ + phosphate + ADP + YEL017C_A_misf  (endoplasmic reticulum)

6153. YEL017C_A_ERAD2B
   YEL017C_A_misf => YEL017C_A_misf_G1  (endoplasmic reticulum)

6154. YEL017C_A_ER no real function3
   YEL017C_A_misf_G1 => YEL017C_A_misf_G2  (endoplasmic reticulum)

6155. YEL017C_A_ER no real function4
   YEL017C_A_misf_G2 => YEL017C_A_misf_G3  (endoplasmic reticulum)

6156. YEL017C A GPImisfoldII
   YEL017C_A_misf_G3 => YEL017C_A_misf_G4  (endoplasmic reticulum)

6157. YEL017C_A_Survaliancecplx formation of misfoled protein_Yos9p_Hrd3p_Hrd1p_Usa1p_Der1p
   YEL017C_A_misf_G4 => YEL017C_A_misf_G5  (endoplasmic reticulum)

6158. YEL017C_A_cycle_accumulation
   YEL017C_A_misf => YEL017C_A_misf2  (endoplasmic reticulum)

6159. YEL017C A cycle accumulation sec acc kar2p complex
   10 H2O + 10 ATP + YEL017C_A_misf2 => 10 H+ + 10 phosphate + 10 ADP + YEL017C_A_misfolding_acc  (endoplasmic reticulum)

6160. YEL017C A ERAD sec Dsk2p Rad23p Uba1p complex
   YEL017C_A_misf_G6 => YEL017C_A_misfolding  (cytoplasm)

6161. YEL017C_A_degradation_misfolding_c
   YEL017C_A_misfolding => YEL017C_A_subunit  (cytoplasm)

6162. r_YEL017C_A_subunit_degradation
   28 H2O + 28 ATP + YEL017C_A_subunit => 28 H+ + 28 phosphate + L-methionine + 2 L-alanine + 3 L-glutamine + 28 ADP + L-glycine + 4 L-arginine + L-serine + 5 L-isoleucine + L-threonine + L-tryptophan + L-tyrosine + L-leucine + L-lysine + L-phenylalanine  (cytoplasm)

6163. YEL017C_A_COPII_TransM_ERGL1B_sec_Sec12p_Sar1p_Sec23p_Sec24p_Bet1p_Bos1p_complex Pre budding complex forming for soluble proteins
   H2O + GTP + YEL017C_A => H+ + phosphate + GDP + YEL017C_A_COP_coated  (endoplasmic reticulum)

6164. YEL017C_A Mature
   YEL017C_A => YEL017C_A_mature  (Golgi)

6165. YEL024W_DSB_PDI_BIP_NEFS_complex Formation of folding complex with Kar2ATP and disulfide bond formation
   5.4 H2O + 5.4 ATP + YEL024W => 5.4 H+ + 5.4 phosphate + 5.4 ADP + YEL024W_Kar2ATPcplx  (endoplasmic reticulum)

6166. YEL024W DSB ERAD sec Dsk2p Rad23p Uba1p complex
   YEL024W_DSB_misf_G6 => YEL024W_misfolding  (cytoplasm)

6167. YEL024W_degradation_misfolding_c
   YEL024W_misfolding => YEL024W_subunit  (cytoplasm)

6168. r_YEL024W_subunit_degradation
   279 H2O + 279 ATP + YEL024W_subunit => 279 H+ + 279 phosphate + 8 L-glutamate + 9 L-methionine + 18 L-alanine + 5 L-glutamine + 279 ADP + 14 L-aspartate + 18 L-glycine + 9 L-arginine + 7 L-asparagine + 18 L-serine + 5 L-cysteine + 5 L-histidine + 13 L-isoleucine + 12 L-proline + 11 L-threonine + 3 L-tryptophan + 5 L-tyrosine + 17 L-leucine + 15 L-lysine + 8 L-phenylalanine + 16 L-valine  (cytoplasm)

6169. YEL024W_DSB Mature
   YEL024W_DSB => YEL024W_DSB_mature  (Golgi)

6170. YEL027W ERAD misfold sec Kar2p complex
   4 H2O + 4 ATP + YEL027W => 4 H+ + 4 phosphate + 4 ADP + YEL027W_misf  (endoplasmic reticulum)

6171. YEL027W_ERAD2B
   YEL027W_misf => YEL027W_misf_G1  (endoplasmic reticulum)

6172. YEL027W_ER no real function3
   YEL027W_misf_G1 => YEL027W_misf_G2  (endoplasmic reticulum)

6173. YEL027W_ER no real function4
   YEL027W_misf_G2 => YEL027W_misf_G3  (endoplasmic reticulum)

6174. YEL027W_GPImisfoldII
   YEL027W_misf_G3 => YEL027W_misf_G4  (endoplasmic reticulum)

6175. YEL027W_Survaliancecplx formation of misfoled protein_Yos9p_Hrd3p_Hrd1p_Usa1p_Der1p
   YEL027W_misf_G4 => YEL027W_misf_G5  (endoplasmic reticulum)

6176. YEL027W_cycle_accumulation
   YEL027W_misf => YEL027W_misf2  (endoplasmic reticulum)